One subsystem of AGORA2 Lactococcus garvieae DCC43, a genome-scale metabolic model of Lactococcus garvieae DCC43, version 2.01: 4 reactions and 6 genes.
Reactions are grouped by the subsystem they have in other AGORA2 strains.

- 2-Hydroxymuconate <-> 4-Oxalocrotonate in the cytoplasm. 4-oxalocrotonate tautomerase (EC 5.3.2.6), encoded by C426_RS09475 or WP_003136534.1.
- H2O + H+ + 4-Oxalocrotonate <-> 4-Hydroxy-2-oxopentanoate + CO2 in the cytoplasm. 4-Oxalocrotonate decarboxylase, encoded by WP_003135705.1.
- 2-Carboxy-2,5-dihydro-5-oxofuran-2-acetate + H+ -> 5-Oxo-4,5-dihydrofuran-2-acetate + CO2 in the cytoplasm. 4-carboxymuconolactone decarboxylase (EC 4.1.1.44), encoded by C426_RS07275 or WP_003136017.1 or C426_RS07270.
- 2-Polyprenylphenol + CO2 <-> 4-Hydroxy-3-polyprenylbenzoate + H+ in the cytoplasm. 4-hydroxy-3-polyprenylbenzoate carboxy-lyase, encoded by WP_003135705.1.

Genes: C426_RS09475, WP_003136534.1, C426_RS07275, WP_003136017.1, C426_RS07270, WP_003135705.1

Subsystem: Benzoate degradation